A KEGG organism pathway
Organism: Lutaonella thermophila JCM 15069
Genes are placed on KEGG's reference pathway by orthology. The organism may not use every step.
Only part of this genome's gene assignments is listed here.

[Reactions]
  3-Deoxy-D-manno-octulosonate => CMP-3-deoxy-D-manno-octulosonate. CTP + 3-Deoxy-D-manno-octulosonate <=> Diphosphate + CMP-3-deoxy-D-manno-octulosonate (R03351, EC 2.7.7.38). Catalysed by 3-deoxy-manno-octulosonate cytidylyltransferase (CMP-KDO synthetase): kdsB (JCM15069_13770).
  UDP-glucose <=> UDP-alpha-D-galactose (R00291, EC 5.1.3.2). Catalysed by UDP-glucose 4-epimerase: galE (JCM15069_02960).

The pathway described above: Biosynthesis of nucleotide sugars - Lutaonella thermophila JCM 15069
KEGG pathway ltp01250
Class: Pathway map
